A KEGG organism pathway
Organism: Stutzerimonas degradans (Prokaryotes > Bacteria > other Gammaproteobacteria > Stutzerimonas) (part 1 of 8)
Derived from the reference map by orthology, which does not show that the pathway is active here.

[Reaction sequence 1]
Step 1: Acetyl-[acyl-carrier protein] + Malonyl-[acyl-carrier protein] <=> Acetoacetyl-[acp]. Acetyl-[acyl-carrier protein] + Malonyl-[acyl-carrier protein] <=> Acetoacetyl-[acp] + CO2 + Acyl-carrier protein (R04355, EC 2.3.1.179, 2.3.1.41). Catalysed by 3-oxoacyl-[acyl-carrier-protein] synthase I: fabB (GOM96_03720); 3-oxoacyl-[acyl-carrier-protein] synthase II: fabF (GOM96_05070).
Step 2: Acetoacetyl-[acp] <=> (3R)-3-Hydroxybutanoyl-[acyl-carrier protein]. (3R)-3-Hydroxybutanoyl-[acyl-carrier protein] + NADP+ <=> Acetoacetyl-[acp] + NADPH + H+ (R04533, EC 1.1.1.100). Catalysed by 3-oxoacyl-[acyl-carrier protein] reductase: GOM96_01455, fabG (GOM96_05080), GOM96_06375.
Step 3: (3R)-3-Hydroxybutanoyl-[acyl-carrier protein] <=> But-2-enoyl-[acyl-carrier protein]. (3R)-3-Hydroxybutanoyl-[acyl-carrier protein] <=> But-2-enoyl-[acyl-carrier protein] + H2O (R04428, EC 4.2.1.59). Catalysed by 3-hydroxyacyl-[acyl-carrier protein] dehydratase / trans-2-decenoyl-[acyl-carrier protein] isomerase: fabA (GOM96_03715); 3-hydroxyacyl-[acyl-carrier-protein] dehydratase: fabZ (GOM96_17725).
Step 4: But-2-enoyl-[acyl-carrier protein] <=> Butyryl-[acp]. Butyryl-[acp] + NAD+ <=> But-2-enoyl-[acyl-carrier protein] + NADH + H+ (R04429, EC 1.3.1.9). Catalysed by enoyl-[acyl-carrier protein] reductase I: GOM96_02470. Alternatively: Butyryl-[acp] + NADP+ <=> But-2-enoyl-[acyl-carrier protein] + NADPH + H+ (R04430, EC 1.3.1.10). Catalysed by enoyl-[acyl-carrier protein] reductase I: GOM96_02470.
Step 5: Butyryl-[acp] + Malonyl-[acyl-carrier protein] <=> 3-Oxohexanoyl-[acp]. Butyryl-[acp] + Malonyl-[acyl-carrier protein] <=> 3-Oxohexanoyl-[acp] + CO2 + Acyl-carrier protein (R04952, EC 2.3.1.179, 2.3.1.41). Catalysed by 3-oxoacyl-[acyl-carrier-protein] synthase I: fabB; 3-oxoacyl-[acyl-carrier-protein] synthase II: fabF.
Step 6: 3-Oxohexanoyl-[acp] <=> (3R)-3-Hydroxyhexanoyl-[acyl-carrier protein]. (3R)-3-Hydroxyhexanoyl-[acyl-carrier protein] + NADP+ <=> 3-Oxohexanoyl-[acp] + NADPH + H+ (R04953, EC 1.1.1.100). Catalysed by 3-oxoacyl-[acyl-carrier protein] reductase: GOM96_01455, fabG, GOM96_06375.
Step 7: (3R)-3-Hydroxyhexanoyl-[acyl-carrier protein] <=> trans-Hex-2-enoyl-[acp]. (3R)-3-Hydroxyhexanoyl-[acyl-carrier protein] <=> trans-Hex-2-enoyl-[acp] + H2O (R04954, EC 4.2.1.59). Catalysed by 3-hydroxyacyl-[acyl-carrier protein] dehydratase / trans-2-decenoyl-[acyl-carrier protein] isomerase: fabA; 3-hydroxyacyl-[acyl-carrier-protein] dehydratase: fabZ.
Step 8: trans-Hex-2-enoyl-[acp] <=> Hexanoyl-[acp]. Hexanoyl-[acp] + NAD+ <=> trans-Hex-2-enoyl-[acp] + NADH + H+ (R04955, EC 1.3.1.9). Catalysed by enoyl-[acyl-carrier protein] reductase I: GOM96_02470. Alternatively: Hexanoyl-[acp] + NADP+ <=> trans-Hex-2-enoyl-[acp] + NADPH + H+ (R04956, EC 1.3.1.10). Catalysed by enoyl-[acyl-carrier protein] reductase I: GOM96_02470.
Step 9: Hexanoyl-[acp] + Malonyl-[acyl-carrier protein] <=> 3-Oxooctanoyl-[acp]. Hexanoyl-[acp] + Malonyl-[acyl-carrier protein] <=> 3-Oxooctanoyl-[acp] + CO2 + Acyl-carrier protein (R04957, EC 2.3.1.179, 2.3.1.41). Catalysed by 3-oxoacyl-[acyl-carrier-protein] synthase I: fabB; 3-oxoacyl-[acyl-carrier-protein] synthase II: fabF.
Step 10: 3-Oxooctanoyl-[acp] <=> (3R)-3-Hydroxyoctanoyl-[acyl-carrier protein]. (3R)-3-Hydroxyoctanoyl-[acyl-carrier protein] + NADP+ <=> 3-Oxooctanoyl-[acp] + NADPH + H+ (R04536, EC 1.1.1.100). Catalysed by 3-oxoacyl-[acyl-carrier protein] reductase: GOM96_01455, fabG, GOM96_06375.
Step 11: (3R)-3-Hydroxyoctanoyl-[acyl-carrier protein] <=> trans-Oct-2-enoyl-[acp]. (3R)-3-Hydroxyoctanoyl-[acyl-carrier protein] <=> trans-Oct-2-enoyl-[acp] + H2O (R04537, EC 4.2.1.59). Catalysed by 3-hydroxyacyl-[acyl-carrier protein] dehydratase / trans-2-decenoyl-[acyl-carrier protein] isomerase: fabA; 3-hydroxyacyl-[acyl-carrier-protein] dehydratase: fabZ.
Step 12: trans-Oct-2-enoyl-[acp] <=> Octanoyl-[acp]. Octanoyl-[acp] + NAD+ <=> trans-Oct-2-enoyl-[acp] + NADH + H+ (R04958, EC 1.3.1.9). Catalysed by enoyl-[acyl-carrier protein] reductase I: GOM96_02470. Alternatively: Octanoyl-[acp] + NADP+ <=> trans-Oct-2-enoyl-[acp] + NADPH + H+ (R04959, EC 1.3.1.10). Catalysed by enoyl-[acyl-carrier protein] reductase I: GOM96_02470.
Step 13: Octanoyl-[acp] + Malonyl-[acyl-carrier protein] <=> 3-Oxodecanoyl-[acp]. Octanoyl-[acp] + Malonyl-[acyl-carrier protein] <=> 3-Oxodecanoyl-[acp] + CO2 + Acyl-carrier protein (R04960, EC 2.3.1.179, 2.3.1.41). Catalysed by 3-oxoacyl-[acyl-carrier-protein] synthase I: fabB; 3-oxoacyl-[acyl-carrier-protein] synthase II: fabF.
Step 14: 3-Oxodecanoyl-[acp] <=> (3R)-3-Hydroxydecanoyl-[acyl-carrier protein]. (3R)-3-Hydroxydecanoyl-[acyl-carrier protein] + NADP+ <=> 3-Oxodecanoyl-[acp] + NADPH (R04534, EC 1.1.1.100). Catalysed by 3-oxoacyl-[acyl-carrier protein] reductase: GOM96_01455, fabG, GOM96_06375.
Step 15: (3R)-3-Hydroxydecanoyl-[acyl-carrier protein] <=> trans-Dec-2-enoyl-[acp]. (3R)-3-Hydroxydecanoyl-[acyl-carrier protein] <=> trans-Dec-2-enoyl-[acp] + H2O (R04535, EC 4.2.1.59). Catalysed by 3-hydroxyacyl-[acyl-carrier protein] dehydratase / trans-2-decenoyl-[acyl-carrier protein] isomerase: fabA; 3-hydroxyacyl-[acyl-carrier-protein] dehydratase: fabZ.
Step 16: trans-Dec-2-enoyl-[acp] <=> Decanoyl-[acp]. Decanoyl-[acp] + NAD+ <=> trans-Dec-2-enoyl-[acp] + NADH + H+ (R04961, EC 1.3.1.9). Catalysed by enoyl-[acyl-carrier protein] reductase I: GOM96_02470. Alternatively: Decanoyl-[acp] + NADP+ <=> trans-Dec-2-enoyl-[acp] + NADPH + H+ (R04962, EC 1.3.1.10). Catalysed by enoyl-[acyl-carrier protein] reductase I: GOM96_02470.
Step 17: Decanoyl-[acp] + Malonyl-[acyl-carrier protein] <=> 3-Oxododecanoyl-[acp]. Decanoyl-[acp] + Malonyl-[acyl-carrier protein] <=> 3-Oxododecanoyl-[acp] + CO2 + Acyl-carrier protein (R04963, EC 2.3.1.179, 2.3.1.41). Catalysed by 3-oxoacyl-[acyl-carrier-protein] synthase I: fabB; 3-oxoacyl-[acyl-carrier-protein] synthase II: fabF.
Step 18: 3-Oxododecanoyl-[acp] <=> (3R)-3-Hydroxydodecanoyl-[acyl-carrier protein]. (3R)-3-Hydroxydodecanoyl-[acyl-carrier protein] + NADP+ <=> 3-Oxododecanoyl-[acp] + NADPH + H+ (R04964, EC 1.1.1.100). Catalysed by 3-oxoacyl-[acyl-carrier protein] reductase: GOM96_01455, fabG, GOM96_06375.
Step 19: (3R)-3-Hydroxydodecanoyl-[acyl-carrier protein] <=> trans-Dodec-2-enoyl-[acp]. (3R)-3-Hydroxydodecanoyl-[acyl-carrier protein] <=> trans-Dodec-2-enoyl-[acp] + H2O (R04965, EC 4.2.1.59). Catalysed by 3-hydroxyacyl-[acyl-carrier protein] dehydratase / trans-2-decenoyl-[acyl-carrier protein] isomerase: fabA; 3-hydroxyacyl-[acyl-carrier-protein] dehydratase: fabZ.
Step 20: trans-Dodec-2-enoyl-[acp] <=> Dodecanoyl-[acyl-carrier protein]. Dodecanoyl-[acyl-carrier protein] + NAD+ <=> trans-Dodec-2-enoyl-[acp] + NADH + H+ (R04724, EC 1.3.1.9). Catalysed by enoyl-[acyl-carrier protein] reductase I: GOM96_02470. Alternatively: Dodecanoyl-[acyl-carrier protein] + NADP+ <=> trans-Dodec-2-enoyl-[acp] + NADPH + H+ (R04725, EC 1.3.1.10). Catalysed by enoyl-[acyl-carrier protein] reductase I: GOM96_02470.
Step 21: Dodecanoyl-[acyl-carrier protein] + Malonyl-[acyl-carrier protein] <=> 3-Oxotetradecanoyl-[acp]. Dodecanoyl-[acyl-carrier protein] + Malonyl-[acyl-carrier protein] <=> 3-Oxotetradecanoyl-[acp] + CO2 + Acyl-carrier protein (R04726, EC 2.3.1.179, 2.3.1.41). Catalysed by 3-oxoacyl-[acyl-carrier-protein] synthase I: fabB; 3-oxoacyl-[acyl-carrier-protein] synthase II: fabF.
Step 22: 3-Oxotetradecanoyl-[acp] <=> (3R)-3-Hydroxytetradecanoyl-[acyl-carrier protein]. (3R)-3-Hydroxytetradecanoyl-[acyl-carrier protein] + NADP+ <=> 3-Oxotetradecanoyl-[acp] + NADPH + H+ (R04566, EC 1.1.1.100). Catalysed by 3-oxoacyl-[acyl-carrier protein] reductase: GOM96_01455, fabG, GOM96_06375.
Step 23: (3R)-3-Hydroxytetradecanoyl-[acyl-carrier protein] <=> trans-Tetradec-2-enoyl-[acp]. (3R)-3-Hydroxytetradecanoyl-[acyl-carrier protein] <=> trans-Tetradec-2-enoyl-[acp] + H2O (R04568, EC 4.2.1.59). Catalysed by 3-hydroxyacyl-[acyl-carrier protein] dehydratase / trans-2-decenoyl-[acyl-carrier protein] isomerase: fabA; 3-hydroxyacyl-[acyl-carrier-protein] dehydratase: fabZ.
Step 24: trans-Tetradec-2-enoyl-[acp] <=> Tetradecanoyl-[acp]. Tetradecanoyl-[acp] + NAD+ <=> trans-Tetradec-2-enoyl-[acp] + NADH + H+ (R04966, EC 1.3.1.9). Catalysed by enoyl-[acyl-carrier protein] reductase I: GOM96_02470. Alternatively: Tetradecanoyl-[acp] + NADP+ <=> trans-Tetradec-2-enoyl-[acp] + NADPH + H+ (R04967, EC 1.3.1.10). Catalysed by enoyl-[acyl-carrier protein] reductase I: GOM96_02470.
Step 25: Tetradecanoyl-[acp] + Malonyl-[acyl-carrier protein] <=> 3-Oxohexadecanoyl-[acp]. Tetradecanoyl-[acp] + Malonyl-[acyl-carrier protein] <=> 3-Oxohexadecanoyl-[acp] + CO2 + Acyl-carrier protein (R04968, EC 2.3.1.179, 2.3.1.41). Catalysed by 3-oxoacyl-[acyl-carrier-protein] synthase I: fabB; 3-oxoacyl-[acyl-carrier-protein] synthase II: fabF.
Step 26: 3-Oxohexadecanoyl-[acp] <=> (3R)-3-Hydroxypalmitoyl-[acyl-carrier protein]. (3R)-3-Hydroxypalmitoyl-[acyl-carrier protein] + NADP+ <=> 3-Oxohexadecanoyl-[acp] + NADPH + H+ (R04543, EC 1.1.1.100). Catalysed by 3-oxoacyl-[acyl-carrier protein] reductase: GOM96_01455, fabG, GOM96_06375.
Step 27: (3R)-3-Hydroxypalmitoyl-[acyl-carrier protein] <=> trans-Hexadec-2-enoyl-[acp]. (3R)-3-Hydroxypalmitoyl-[acyl-carrier protein] <=> trans-Hexadec-2-enoyl-[acp] + H2O (R04544, EC 4.2.1.59). Catalysed by 3-hydroxyacyl-[acyl-carrier protein] dehydratase / trans-2-decenoyl-[acyl-carrier protein] isomerase: fabA; 3-hydroxyacyl-[acyl-carrier-protein] dehydratase: fabZ.
Step 28: trans-Hexadec-2-enoyl-[acp] <=> Hexadecanoyl-[acp]. Hexadecanoyl-[acp] + NAD+ <=> trans-Hexadec-2-enoyl-[acp] + NADH + H+ (R04969, EC 1.3.1.9). Catalysed by enoyl-[acyl-carrier protein] reductase I: GOM96_02470. Alternatively: Hexadecanoyl-[acp] + NADP+ <=> trans-Hexadec-2-enoyl-[acp] + NADPH + H+ (R04970, EC 1.3.1.10). Catalysed by enoyl-[acyl-carrier protein] reductase I: GOM96_02470.

[Reaction sequence 2]
Step 1: Palmitoyl-CoA <=> trans-Hexadec-2-enoyl-CoA. Palmitoyl-CoA + FAD <=> trans-Hexadec-2-enoyl-CoA + FADH2 (R01279, EC 1.3.8.7, 1.3.99.-). Catalysed by acyl-CoA dehydrogenase: GOM96_01055, GOM96_03890, GOM96_14230; acyl-CoA dehydrogenase: GOM96_17425.
Step 2: trans-Hexadec-2-enoyl-CoA <=> (S)-3-Hydroxyhexadecanoyl-CoA. (S)-3-Hydroxyhexadecanoyl-CoA <=> trans-Hexadec-2-enoyl-CoA + H2O (R04738, EC 4.2.1.17). Catalysed by enoyl-CoA hydratase: GOM96_00600, GOM96_01650; 3-hydroxyacyl-CoA dehydrogenase / enoyl-CoA hydratase / 3-hydroxybutyryl-CoA epimerase / enoyl-CoA isomerase: fadB (GOM96_18190).
Step 3: (S)-3-Hydroxyhexadecanoyl-CoA <=> 3-Oxopalmitoyl-CoA. (S)-3-Hydroxyhexadecanoyl-CoA + NAD+ <=> 3-Oxopalmitoyl-CoA + NADH + H+ (R04737, EC 1.1.1.35). Catalysed by 3-hydroxyacyl-CoA dehydrogenase / enoyl-CoA hydratase / 3-hydroxybutyryl-CoA epimerase / enoyl-CoA isomerase: fadB; 3-hydroxyacyl-CoA dehydrogenase: GOM96_09920.
Step 4: 3-Oxopalmitoyl-CoA <=> Tetradecanoyl-CoA + Acetyl-CoA. Tetradecanoyl-CoA + Acetyl-CoA <=> CoA + 3-Oxopalmitoyl-CoA (R03991, EC 2.3.1.16). Catalysed by acetyl-CoA acyltransferase: GOM96_03960, fadA (GOM96_18195).
Step 5: Tetradecanoyl-CoA <=> trans-Tetradec-2-enoyl-CoA. Tetradecanoyl-CoA + FAD <=> trans-Tetradec-2-enoyl-CoA + FADH2 (R03990, EC 1.3.8.7, 1.3.99.-). Catalysed by acyl-CoA dehydrogenase: GOM96_01055, GOM96_03890, GOM96_14230; acyl-CoA dehydrogenase: GOM96_17425.
Step 6: trans-Tetradec-2-enoyl-CoA <=> (S)-3-Hydroxytetradecanoyl-CoA. (S)-3-Hydroxytetradecanoyl-CoA <=> trans-Tetradec-2-enoyl-CoA + H2O (R04740, EC 4.2.1.17). Catalysed by enoyl-CoA hydratase: GOM96_00600, GOM96_01650; 3-hydroxyacyl-CoA dehydrogenase / enoyl-CoA hydratase / 3-hydroxybutyryl-CoA epimerase / enoyl-CoA isomerase: fadB.
Step 7: (S)-3-Hydroxytetradecanoyl-CoA <=> 3-Oxotetradecanoyl-CoA. (S)-3-Hydroxytetradecanoyl-CoA + NAD+ <=> 3-Oxotetradecanoyl-CoA + NADH (R04739, EC 1.1.1.35). Catalysed by 3-hydroxyacyl-CoA dehydrogenase / enoyl-CoA hydratase / 3-hydroxybutyryl-CoA epimerase / enoyl-CoA isomerase: fadB; 3-hydroxyacyl-CoA dehydrogenase: GOM96_09920.
Step 8: 3-Oxotetradecanoyl-CoA <=> Lauroyl-CoA + Acetyl-CoA. Lauroyl-CoA + Acetyl-CoA <=> CoA + 3-Oxotetradecanoyl-CoA (R03858, EC 2.3.1.16). Catalysed by acetyl-CoA acyltransferase: GOM96_03960, fadA.
Step 9: Lauroyl-CoA <=> 2-trans-Dodecenoyl-CoA. Lauroyl-CoA + FAD <=> 2-trans-Dodecenoyl-CoA + FADH2 (R03857, EC 1.3.8.7, 1.3.99.-). Catalysed by acyl-CoA dehydrogenase: GOM96_01055, GOM96_03890, GOM96_14230; acyl-CoA dehydrogenase: GOM96_17425.
Step 10: 2-trans-Dodecenoyl-CoA <=> (S)-3-Hydroxydodecanoyl-CoA. (S)-3-Hydroxydodecanoyl-CoA <=> 2-trans-Dodecenoyl-CoA + H2O (R04170, EC 4.2.1.17). Catalysed by enoyl-CoA hydratase: GOM96_00600, GOM96_01650; 3-hydroxyacyl-CoA dehydrogenase / enoyl-CoA hydratase / 3-hydroxybutyryl-CoA epimerase / enoyl-CoA isomerase: fadB.
Step 11: (S)-3-Hydroxydodecanoyl-CoA <=> 3-Oxododecanoyl-CoA. (S)-3-Hydroxydodecanoyl-CoA + NAD+ <=> 3-Oxododecanoyl-CoA + NADH + H+ (R04741, EC 1.1.1.35). Catalysed by 3-hydroxyacyl-CoA dehydrogenase / enoyl-CoA hydratase / 3-hydroxybutyryl-CoA epimerase / enoyl-CoA isomerase: fadB; 3-hydroxyacyl-CoA dehydrogenase: GOM96_09920.
Step 12: 3-Oxododecanoyl-CoA <=> Decanoyl-CoA + Acetyl-CoA. Decanoyl-CoA + Acetyl-CoA <=> CoA + 3-Oxododecanoyl-CoA (R04742, EC 2.3.1.16). Catalysed by acetyl-CoA acyltransferase: GOM96_03960, fadA.
Step 13: Decanoyl-CoA <=> trans-Dec-2-enoyl-CoA. Decanoyl-CoA + FAD <=> trans-Dec-2-enoyl-CoA + FADH2 (R04754, EC 1.3.8.7, 1.3.99.-). Catalysed by acyl-CoA dehydrogenase: GOM96_01055, GOM96_03890, GOM96_14230; acyl-CoA dehydrogenase: GOM96_17425.
Step 14: trans-Dec-2-enoyl-CoA <=> (S)-Hydroxydecanoyl-CoA. (S)-Hydroxydecanoyl-CoA <=> trans-Dec-2-enoyl-CoA + H2O (R04744, EC 4.2.1.17). Catalysed by enoyl-CoA hydratase: GOM96_00600, GOM96_01650; 3-hydroxyacyl-CoA dehydrogenase / enoyl-CoA hydratase / 3-hydroxybutyryl-CoA epimerase / enoyl-CoA isomerase: fadB.
Step 15: (S)-Hydroxydecanoyl-CoA <=> 3-Oxodecanoyl-CoA. (S)-Hydroxydecanoyl-CoA + NAD+ <=> 3-Oxodecanoyl-CoA + NADH + H+ (R04743, EC 1.1.1.35). Catalysed by 3-hydroxyacyl-CoA dehydrogenase: GOM96_09920.
Step 16: 3-Oxodecanoyl-CoA <=> Octanoyl-CoA + Acetyl-CoA. Octanoyl-CoA + Acetyl-CoA <=> CoA + 3-Oxodecanoyl-CoA (R03778, EC 2.3.1.16). Catalysed by acetyl-CoA acyltransferase: GOM96_03960, fadA.
Step 17: Octanoyl-CoA <=> trans-Oct-2-enoyl-CoA. Octanoyl-CoA + FAD <=> trans-Oct-2-enoyl-CoA + FADH2 (R03777, EC 1.3.8.7, 1.3.99.-). Catalysed by acyl-CoA dehydrogenase: GOM96_01055, GOM96_03890, GOM96_14230; acyl-CoA dehydrogenase: GOM96_17425.
Step 18: trans-Oct-2-enoyl-CoA <=> (S)-3-Hydroxyoctanoyl-CoA. (S)-3-Hydroxyoctanoyl-CoA <=> trans-Oct-2-enoyl-CoA + H2O (R04746, EC 4.2.1.17). Catalysed by enoyl-CoA hydratase: GOM96_00600, GOM96_01650; 3-hydroxyacyl-CoA dehydrogenase / enoyl-CoA hydratase / 3-hydroxybutyryl-CoA epimerase / enoyl-CoA isomerase: fadB.
Step 19: (S)-3-Hydroxyoctanoyl-CoA <=> 3-Oxooctanoyl-CoA. (S)-3-Hydroxyoctanoyl-CoA + NAD+ <=> 3-Oxooctanoyl-CoA + NADH + H+ (R04745, EC 1.1.1.35). Catalysed by 3-hydroxyacyl-CoA dehydrogenase / enoyl-CoA hydratase / 3-hydroxybutyryl-CoA epimerase / enoyl-CoA isomerase: fadB; 3-hydroxyacyl-CoA dehydrogenase: GOM96_09920.
Step 20: 3-Oxooctanoyl-CoA <=> Hexanoyl-CoA + Acetyl-CoA. Hexanoyl-CoA + Acetyl-CoA <=> CoA + 3-Oxooctanoyl-CoA (R04747, EC 2.3.1.16). Catalysed by acetyl-CoA acyltransferase: GOM96_03960, fadA.
Step 21: Hexanoyl-CoA <=> trans-Hex-2-enoyl-CoA. Hexanoyl-CoA + FAD <=> trans-Hex-2-enoyl-CoA + FADH2 (R04751, EC 1.3.8.1, 1.3.8.7, 1.3.99.-). Catalysed by butyryl-CoA dehydrogenase: GOM96_18165; acyl-CoA dehydrogenase: GOM96_01055, GOM96_03890, GOM96_14230; acyl-CoA dehydrogenase: GOM96_17425.
Step 22: trans-Hex-2-enoyl-CoA <=> (S)-Hydroxyhexanoyl-CoA. (S)-Hydroxyhexanoyl-CoA <=> trans-Hex-2-enoyl-CoA + H2O (R04749, EC 4.2.1.17). Catalysed by enoyl-CoA hydratase: GOM96_00600, GOM96_01650; 3-hydroxyacyl-CoA dehydrogenase / enoyl-CoA hydratase / 3-hydroxybutyryl-CoA epimerase / enoyl-CoA isomerase: fadB.
Step 23: (S)-Hydroxyhexanoyl-CoA <=> 3-Oxohexanoyl-CoA. (S)-Hydroxyhexanoyl-CoA + NAD+ <=> 3-Oxohexanoyl-CoA + NADH + H+ (R04748, EC 1.1.1.35). Catalysed by 3-hydroxyacyl-CoA dehydrogenase / enoyl-CoA hydratase / 3-hydroxybutyryl-CoA epimerase / enoyl-CoA isomerase: fadB; 3-hydroxyacyl-CoA dehydrogenase: GOM96_09920.
Step 24: 3-Oxohexanoyl-CoA <=> Butanoyl-CoA + Acetyl-CoA. Acetyl-CoA + Butanoyl-CoA <=> CoA + 3-Oxohexanoyl-CoA (R01177, EC 2.3.1.16, 2.3.1.9). Catalysed by acetyl-CoA C-acetyltransferase: GOM96_01445, GOM96_01465, GOM96_01785, GOM96_06630, GOM96_18160; acetyl-CoA acyltransferase: GOM96_03960, fadA.
Step 25: Butanoyl-CoA <=> Crotonoyl-CoA. Butanoyl-CoA + FAD <=> FADH2 + Crotonoyl-CoA (R01175, EC 1.3.8.1, 1.3.8.7, 1.3.99.-). Catalysed by butyryl-CoA dehydrogenase: GOM96_18165; acyl-CoA dehydrogenase: GOM96_01055, GOM96_03890, GOM96_14230; acyl-CoA dehydrogenase: GOM96_17425.
Step 26: Crotonoyl-CoA <=> (S)-3-Hydroxybutanoyl-CoA. (S)-3-Hydroxybutanoyl-CoA <=> Crotonoyl-CoA + H2O (R03026, EC 4.2.1.17). Catalysed by enoyl-CoA hydratase: GOM96_00600, GOM96_01650; 3-hydroxyacyl-CoA dehydrogenase / enoyl-CoA hydratase / 3-hydroxybutyryl-CoA epimerase / enoyl-CoA isomerase: fadB.
Step 27: (S)-3-Hydroxybutanoyl-CoA <=> Acetoacetyl-CoA. (S)-3-Hydroxybutanoyl-CoA + NAD+ <=> Acetoacetyl-CoA + NADH + H+ (R01975, EC 1.1.1.35). Catalysed by 3-hydroxyacyl-CoA dehydrogenase / enoyl-CoA hydratase / 3-hydroxybutyryl-CoA epimerase / enoyl-CoA isomerase: fadB; 3-hydroxyacyl-CoA dehydrogenase: GOM96_09920.
Step 28: Acetoacetyl-CoA <=> Acetyl-CoA. 2 Acetyl-CoA <=> CoA + Acetoacetyl-CoA (R00238, EC 2.3.1.16, 2.3.1.9). Catalysed by acetyl-CoA C-acetyltransferase: GOM96_01445, GOM96_01465, GOM96_01785, GOM96_06630, GOM96_18160; acetyl-CoA acyltransferase: GOM96_03960, fadA.

[Reaction sequence 3]
Step 1: Acetyl-CoA + Oxaloacetate <=> Citrate. Citrate + CoA <=> Acetyl-CoA + H2O + Oxaloacetate (R00351, EC 2.3.3.1, 2.3.3.5). Catalysed by citrate synthase: gltA (GOM96_00505); 2-methylcitrate synthase: prpC (GOM96_03505).
Step 2: Citrate <=> Isocitrate. Citrate <=> cis-Aconitate + H2O (R01325, EC 4.2.1.3). Catalysed by aconitate hydratase: acnA (GOM96_02075); aconitate hydratase 2 / 2-methylisocitrate dehydratase: acnB (GOM96_03450). Then: Isocitrate <=> cis-Aconitate + H2O (R01900, EC 4.2.1.3). Catalysed by aconitate hydratase: acnA; aconitate hydratase 2 / 2-methylisocitrate dehydratase: acnB. Alternatively: Citrate <=> Isocitrate (R01324, EC 4.2.1.3). Catalysed by aconitate hydratase: acnA; aconitate hydratase 2 / 2-methylisocitrate dehydratase: acnB.
Step 3: Isocitrate <=> 2-Oxoglutarate. Isocitrate + NADP+ <=> Oxalosuccinate + NADPH + H+ (R01899, EC 1.1.1.42). Catalysed by isocitrate dehydrogenase: GOM96_18030, GOM96_18035. Then: Oxalosuccinate <=> 2-Oxoglutarate + CO2 (R00268, EC 1.1.1.42). Catalysed by isocitrate dehydrogenase: GOM96_18030, GOM96_18035. Alternatively: Isocitrate + NADP+ <=> 2-Oxoglutarate + CO2 + NADPH + H+ (R00267, EC 1.1.1.42). Catalysed by isocitrate dehydrogenase: GOM96_18030, GOM96_18035.
Step 4: 2-Oxoglutarate + Enzyme N6-(lipoyl)lysine => [Dihydrolipoyllysine-residue succinyltransferase] S-succinyldihydrolipoyllysine. 2-Oxoglutarate + Thiamin diphosphate <=> 3-Carboxy-1-hydroxypropyl-ThPP + CO2 (R00621, EC 1.2.4.2). Catalysed by 2-oxoglutarate dehydrogenase E1 component: GOM96_00530. Then: 3-Carboxy-1-hydroxypropyl-ThPP + Enzyme N6-(lipoyl)lysine <=> [Dihydrolipoyllysine-residue succinyltransferase] S-succinyldihydrolipoyllysine + Thiamin diphosphate (R03316, EC 1.2.4.2). Catalysed by 2-oxoglutarate dehydrogenase E1 component: GOM96_00530. Alternatively: 2-Oxoglutarate + Enzyme N6-(lipoyl)lysine <=> [Dihydrolipoyllysine-residue succinyltransferase] S-succinyldihydrolipoyllysine + CO2 (R01700, EC 1.2.4.2). Catalysed by 2-oxoglutarate dehydrogenase E1 component: GOM96_00530.
Step 5: [Dihydrolipoyllysine-residue succinyltransferase] S-succinyldihydrolipoyllysine => Succinyl-CoA + Enzyme N6-(dihydrolipoyl)lysine. Succinyl-CoA + Enzyme N6-(dihydrolipoyl)lysine <=> CoA + [Dihydrolipoyllysine-residue succinyltransferase] S-succinyldihydrolipoyllysine (R02570, EC 2.3.1.61). Catalysed by 2-oxoglutarate dehydrogenase E2 component (dihydrolipoamide succinyltransferase): odhB (GOM96_00535).
Step 6: Enzyme N6-(dihydrolipoyl)lysine <=> Enzyme N6-(lipoyl)lysine. Enzyme N6-(dihydrolipoyl)lysine + NAD+ <=> Enzyme N6-(lipoyl)lysine + NADH + H+ (R07618, EC 1.8.1.4). Catalysed by dihydrolipoyl dehydrogenase: lpdA (GOM96_00540).
Step 7: Succinyl-CoA <=> Succinate. ATP + Succinate + CoA <=> ADP + Orthophosphate + Succinyl-CoA (R00405, EC 6.2.1.5). Catalysed by succinyl-CoA synthetase alpha subunit: sucD (GOM96_00550); succinyl-CoA synthetase beta subunit: sucC (GOM96_00545). Alternatively: Succinyl-CoA + Acetate <=> Acetyl-CoA + Succinate (R10343, EC 2.8.3.18). Catalysed by succinyl-CoA:acetate CoA-transferase: GOM96_07995.
Step 8: Succinate <=> Fumarate. Quinone + Succinate <=> Hydroquinone + Fumarate (R02164, EC 1.3.5.1). Catalysed by succinate dehydrogenase flavoprotein subunit: GOM96_00520; succinate dehydrogenase iron-sulfur subunit: sdhB (GOM96_00525), sdhB (GOM96_09110); succinate dehydrogenase cytochrome b subunit: sdhC (GOM96_00510); succinate dehydrogenase membrane anchor subunit: sdhD (GOM96_00515).
Step 9: Fumarate <=> (S)-Malate. (S)-Malate <=> Fumarate + H2O (R01082, EC 4.2.1.2). Catalysed by fumarate hydratase, class I: GOM96_15075; fumarate hydratase, class II: GOM96_03955.
Step 10: (S)-Malate <=> Oxaloacetate. (S)-Malate + Quinone <=> Oxaloacetate + Hydroquinone (R00361, EC 1.1.5.4). Catalysed by malate dehydrogenase (quinone): mqo (GOM96_14870).

[Reaction sequence 4 (genes listed for only part of it)]
Step 1: GTP <=> Formamidopyrimidine nucleoside triphosphate. GTP + H2O <=> Formamidopyrimidine nucleoside triphosphate (R00428, EC 3.5.4.16). Catalysed by GTP cyclohydrolase IA: folE (GOM96_00760), folE (GOM96_00950).
Step 2: Formamidopyrimidine nucleoside triphosphate <=> 2,5-Diaminopyrimidine nucleoside triphosphate. Formamidopyrimidine nucleoside triphosphate + H2O <=> 2,5-Diaminopyrimidine nucleoside triphosphate + Formate (R05046, EC 3.5.4.16). Catalysed by GTP cyclohydrolase IA: folE.
Step 3: 2,5-Diaminopyrimidine nucleoside triphosphate <=> 2,5-Diamino-6-(5'-triphosphoryl-3',4'-trihydroxy-2'-oxopentyl)-amino-4-oxopyrimidine (R05048, EC 3.5.4.16). Catalysed by GTP cyclohydrolase IA: folE.
Step 4: 2,5-Diamino-6-(5'-triphosphoryl-3',4'-trihydroxy-2'-oxopentyl)-amino-4-oxopyrimidine <=> 7,8-Dihydroneopterin 3'-triphosphate. 7,8-Dihydroneopterin 3'-triphosphate + H2O <=> 2,5-Diamino-6-(5'-triphosphoryl-3',4'-trihydroxy-2'-oxopentyl)-amino-4-oxopyrimidine (R04639, EC 3.5.4.16). Catalysed by GTP cyclohydrolase IA: folE.
Step 5: 7,8-Dihydroneopterin 3'-triphosphate <=> Dihydroneopterin phosphate. Reaction R04638. No gene is listed for this step.
Step 6: Dihydroneopterin phosphate <=> 7,8-Dihydroneopterin. Reaction R04621. No gene is listed for this step.
  Alternative to steps 5-6: 7,8-Dihydroneopterin 3'-triphosphate <=> 7,8-Dihydroneopterin. 7,8-Dihydroneopterin 3'-triphosphate + 3 H2O <=> 7,8-Dihydroneopterin + 3 Orthophosphate (R04620, EC 3.1.3.1). Catalysed by alkaline phosphatase D: GOM96_07830.
Step 7: 7,8-Dihydroneopterin <=> 6-(Hydroxymethyl)-7,8-dihydropterin. 7,8-Dihydroneopterin <=> Glycolaldehyde + 6-(Hydroxymethyl)-7,8-dihydropterin (R03504, EC 4.1.2.25). Catalysed by 7,8-dihydroneopterin aldolase/epimerase/oxygenase: folB (GOM96_12825).
Step 8: 6-(Hydroxymethyl)-7,8-dihydropterin <=> 6-Hydroxymethyl-7,8-dihydropterin diphosphate. ATP + 6-(Hydroxymethyl)-7,8-dihydropterin <=> AMP + 6-Hydroxymethyl-7,8-dihydropterin diphosphate (R03503, EC 2.7.6.3). Catalysed by 2-amino-4-hydroxy-6-hydroxymethyldihydropteridine diphosphokinase: folK (GOM96_06960), folK (GOM96_12830).
Step 9: From the product of step 7: 6-(Hydroxymethyl)-7,8-dihydropterin <=> Dihydropteroate. 6-(Hydroxymethyl)-7,8-dihydropterin + 4-Aminobenzoate <=> Dihydropteroate + H2O (R03066, EC 2.5.1.15). Catalysed by dihydropteroate synthase: folP (GOM96_07070).
Step 10: From the product of step 8: 6-Hydroxymethyl-7,8-dihydropterin diphosphate <=> Dihydropteroate. 6-Hydroxymethyl-7,8-dihydropterin diphosphate + 4-Aminobenzoate <=> Diphosphate + Dihydropteroate (R03067, EC 2.5.1.15). Catalysed by dihydropteroate synthase: folP.
Step 11: Dihydropteroate <=> Dihydrofolate. ATP + Dihydropteroate + L-Glutamate <=> ADP + Orthophosphate + Dihydrofolate (R02237, EC 6.3.2.12, 6.3.2.17). Catalysed by dihydrofolate synthase / folylpolyglutamate synthase: folC (GOM96_00355).
Step 12: Dihydrofolate <=> Tetrahydrofolate. Tetrahydrofolate + NAD+ <=> Dihydrofolate + NADH + H+ (R00936, EC 1.5.1.3). Catalysed by dihydrofolate reductase: GOM96_09220; dihydromonapterin reductase / dihydrofolate reductase: folM (GOM96_15020). Alternatively: Tetrahydrofolate + NADP+ <=> Dihydrofolate + NADPH + H+ (R00939, EC 1.5.1.3). Catalysed by dihydrofolate reductase: GOM96_09220; dihydromonapterin reductase / dihydrofolate reductase: folM.

[Reaction sequence 5]
Step 1: 5-Phospho-alpha-D-ribose 1-diphosphate + L-Glutamine <=> 5-Phosphoribosylamine. 5-Phosphoribosylamine + Diphosphate + L-Glutamate <=> L-Glutamine + 5-Phospho-alpha-D-ribose 1-diphosphate + H2O (R01072, EC 2.4.2.14). Catalysed by amidophosphoribosyltransferase: purF (GOM96_00370).
Step 2: 5-Phosphoribosylamine <=> 5'-Phosphoribosylglycinamide. ATP + 5-Phosphoribosylamine + Glycine <=> ADP + Orthophosphate + 5'-Phosphoribosylglycinamide (R04144, EC 6.3.4.13). Catalysed by phosphoribosylamine---glycine ligase: purD (GOM96_06895).
Step 3: 5'-Phosphoribosylglycinamide <=> 5'-Phosphoribosyl-N-formylglycinamide. 10-Formyltetrahydrofolate + 5'-Phosphoribosylglycinamide <=> Tetrahydrofolate + 5'-Phosphoribosyl-N-formylglycinamide (R04325, EC 2.1.2.2). Catalysed by phosphoribosylglycinamide formyltransferase 1: purN (GOM96_16105). Alternatively: Formate + ATP + 5'-Phosphoribosylglycinamide <=> ADP + Orthophosphate + 5'-Phosphoribosyl-N-formylglycinamide (R06974, EC 6.3.1.21). Catalysed by phosphoribosylglycinamide formyltransferase 2: purT (GOM96_15275).
Step 4: 5'-Phosphoribosyl-N-formylglycinamide <=> 2-(Formamido)-N1-(5'-phosphoribosyl)acetamidine. ATP + 5'-Phosphoribosyl-N-formylglycinamide + L-Glutamine + H2O <=> ADP + Orthophosphate + 2-(Formamido)-N1-(5'-phosphoribosyl)acetamidine + L-Glutamate (R04463, EC 6.3.5.3). Catalysed by phosphoribosylformylglycinamidine synthase: purL (GOM96_15245).
Step 5: 2-(Formamido)-N1-(5'-phosphoribosyl)acetamidine <=> Aminoimidazole ribotide. ATP + 2-(Formamido)-N1-(5'-phosphoribosyl)acetamidine <=> ADP + Orthophosphate + Aminoimidazole ribotide (R04208, EC 6.3.3.1). Catalysed by phosphoribosylformylglycinamidine cyclo-ligase: purM (GOM96_16110).
Step 6: Aminoimidazole ribotide <=> 5-Carboxyamino-1-(5-phospho-D-ribosyl)imidazole. ATP + Aminoimidazole ribotide + HCO3- <=> ADP + Orthophosphate + 5-Carboxyamino-1-(5-phospho-D-ribosyl)imidazole (R07404, EC 6.3.4.18). Catalysed by 5-(carboxyamino)imidazole ribonucleotide synthase: GOM96_11550.
Step 7: 5-Carboxyamino-1-(5-phospho-D-ribosyl)imidazole <=> 1-(5-Phospho-D-ribosyl)-5-amino-4-imidazolecarboxylate (R07405, EC 5.4.99.18). Catalysed by 5-(carboxyamino)imidazole ribonucleotide mutase: purE (GOM96_11545).
Step 8: 1-(5-Phospho-D-ribosyl)-5-amino-4-imidazolecarboxylate <=> 1-(5'-Phosphoribosyl)-5-amino-4-(N-succinocarboxamide)-imidazole. ATP + 1-(5-Phospho-D-ribosyl)-5-amino-4-imidazolecarboxylate + L-Aspartate <=> ADP + Orthophosphate + 1-(5'-Phosphoribosyl)-5-amino-4-(N-succinocarboxamide)-imidazole (R04591, EC 6.3.2.6). Catalysed by phosphoribosylaminoimidazole-succinocarboxamide synthase: GOM96_05950.
Step 9: 1-(5'-Phosphoribosyl)-5-amino-4-(N-succinocarboxamide)-imidazole <=> 1-(5'-Phosphoribosyl)-5-amino-4-imidazolecarboxamide. 1-(5'-Phosphoribosyl)-5-amino-4-(N-succinocarboxamide)-imidazole <=> Fumarate + 1-(5'-Phosphoribosyl)-5-amino-4-imidazolecarboxamide (R04559, EC 4.3.2.2). Catalysed by adenylosuccinate lyase: purB (GOM96_18010).
Step 10: 1-(5'-Phosphoribosyl)-5-amino-4-imidazolecarboxamide <=> 1-(5'-Phosphoribosyl)-5-formamido-4-imidazolecarboxamide. 10-Formyltetrahydrofolate + 1-(5'-Phosphoribosyl)-5-amino-4-imidazolecarboxamide <=> Tetrahydrofolate + 1-(5'-Phosphoribosyl)-5-formamido-4-imidazolecarboxamide (R04560, EC 2.1.2.3). Catalysed by phosphoribosylaminoimidazolecarboxamide formyltransferase / IMP cyclohydrolase: purH (GOM96_06890).
Step 11: 1-(5'-Phosphoribosyl)-5-formamido-4-imidazolecarboxamide <=> IMP. IMP + H2O <=> 1-(5'-Phosphoribosyl)-5-formamido-4-imidazolecarboxamide (R01127, EC 3.5.4.10). Catalysed by phosphoribosylaminoimidazolecarboxamide formyltransferase / IMP cyclohydrolase: purH.

[Reaction sequence 6]
Step 1: Pyruvate <=> (S)-2-Acetolactate. (S)-2-Acetolactate + CO2 <=> 2 Pyruvate (R00226, EC 2.2.1.6). Catalysed by acetolactate synthase I/II/III large subunit: GOM96_04180, GOM96_06785; acetolactate synthase I/III small subunit: ilvN (GOM96_06780).
Step 2: (S)-2-Acetolactate <=> 3-Hydroxy-3-methyl-2-oxobutanoic acid (R05071, EC 1.1.1.86). Catalysed by ketol-acid reductoisomerase: ilvC (GOM96_06775).
Step 3: 3-Hydroxy-3-methyl-2-oxobutanoic acid => (R)-2,3-Dihydroxy-3-methylbutanoate. (R)-2,3-Dihydroxy-3-methylbutanoate + NADP+ <=> 3-Hydroxy-3-methyl-2-oxobutanoic acid + NADPH + H+ (R04440, EC 1.1.1.86). Catalysed by ketol-acid reductoisomerase: ilvC.
  Alternative to steps 2-3: (S)-2-Acetolactate => (R)-2,3-Dihydroxy-3-methylbutanoate. (R)-2,3-Dihydroxy-3-methylbutanoate + NADP+ <=> (S)-2-Acetolactate + NADPH + H+ (R04439, EC 1.1.1.86). Catalysed by ketol-acid reductoisomerase: ilvC.
Step 4: (R)-2,3-Dihydroxy-3-methylbutanoate <=> 3-Methyl-2-oxobutanoic acid. (R)-2,3-Dihydroxy-3-methylbutanoate <=> 3-Methyl-2-oxobutanoic acid + H2O (R04441, EC 4.2.1.9). Catalysed by dihydroxy-acid dehydratase: ilvD (GOM96_11665).

Name of this pathway: Metabolic pathways - Stutzerimonas degradans
KEGG pathway sdeg01100
Class: Pathway map
